blankName (saracardoso/Metabolic_Models): Protein assembly
Organism: Homo sapiens
24 reactions and 13 genes.

reaction | equation | compartment | EC | gene rule | PMID
MAR05151 | 1827 ATP + 13 glycyl-tRNA(gly) + 1828 H2O + 63 L-alanyl-tRNA(ala) + 27 L-arginyl-tRNA(arg) + 17 L-asparaginyl-tRNA(asn) + 36 L-aspartyl-tRNA(asp) + 35 L-cysteinyl-tRNA(cys) + 20 L-glutaminyl-tRNA(gln) + 62 L-glutamyl-tRNA(glu) + 16 L-histidyl-tRNA(his) + 9 L-isoleucyl-tRNA(ile) + 64 L-leucyl-tRNA(leu) + 60 L-lysyl-tRNA(lys) + 7 L-methionyl-tRNA(met) + 35 L-phenylalanyl-tRNA(phe) + 24 L-prolyl-tRNA(pro) + 28 L-seryl-tRNA(ser) + 29 L-threonyl-tRNA(thr) + 2 L-tryptophanyl-tRNA(trp) + 19 L-tyrosyl-tRNA(tyr) + 43 L-valyl-tRNA(val) => 1827 ADP + albumin + 2425 H+ + 1827 Pi + 63 tRNA(ala) + 27 tRNA(arg) + 17 tRNA(asn) + 36 tRNA(asp) + 35 tRNA(cys) + 20 tRNA(gln) + 62 tRNA(glu) + 13 tRNA(gly) + 16 tRNA(his) + 9 tRNA(ile) + 64 tRNA(leu) + 60 tRNA(lys) + 7 tRNA(met) + 35 tRNA(phe) + 24 tRNA(pro) + 28 tRNA(ser) + 29 tRNA(thr) + 2 tRNA(trp) + 19 tRNA(tyr) + 43 tRNA(val) | cytosol | - | ALB | - Closed in the default model.
MAR05152 | 1269 ATP + 16 glycyl-tRNA(gly) + 1270 H2O + 34 L-alanyl-tRNA(ala) + 16 L-arginyl-tRNA(arg) + 19 L-asparaginyl-tRNA(asn) + 25 L-aspartyl-tRNA(asp) + 3 L-cysteinyl-tRNA(cys) + 17 L-glutaminyl-tRNA(gln) + 29 L-glutamyl-tRNA(glu) + 9 L-histidyl-tRNA(his) + 20 L-isoleucyl-tRNA(ile) + 59 L-leucyl-tRNA(leu) + 26 L-lysyl-tRNA(lys) + 14 L-methionyl-tRNA(met) + 25 L-phenylalanyl-tRNA(phe) + 16 L-prolyl-tRNA(pro) + 30 L-seryl-tRNA(ser) + 29 L-threonyl-tRNA(thr) + 3 L-tryptophanyl-tRNA(trp) + 9 L-tyrosyl-tRNA(tyr) + 24 L-valyl-tRNA(val) => 1269 ADP + antichymotrypsin + 1680 H+ + 1269 Pi + 34 tRNA(ala) + 16 tRNA(arg) + 19 tRNA(asn) + 25 tRNA(asp) + 3 tRNA(cys) + 17 tRNA(gln) + 29 tRNA(glu) + 16 tRNA(gly) + 9 tRNA(his) + 20 tRNA(ile) + 59 tRNA(leu) + 26 tRNA(lys) + 14 tRNA(met) + 25 tRNA(phe) + 16 tRNA(pro) + 30 tRNA(ser) + 29 tRNA(thr) + 3 tRNA(trp) + 9 tRNA(tyr) + 24 tRNA(val) | cytosol | - | SERPINA3 | - Closed in the default model.
MAR05153 | 1254 ATP + 24 glycyl-tRNA(gly) + 1255 H2O + 26 L-alanyl-tRNA(ala) + 7 L-arginyl-tRNA(arg) + 19 L-asparaginyl-tRNA(asn) + 24 L-aspartyl-tRNA(asp) + 3 L-cysteinyl-tRNA(cys) + 18 L-glutaminyl-tRNA(gln) + 32 L-glutamyl-tRNA(glu) + 13 L-histidyl-tRNA(his) + 20 L-isoleucyl-tRNA(ile) + 51 L-leucyl-tRNA(leu) + 34 L-lysyl-tRNA(lys) + 10 L-methionyl-tRNA(met) + 27 L-phenylalanyl-tRNA(phe) + 19 L-prolyl-tRNA(pro) + 25 L-seryl-tRNA(ser) + 30 L-threonyl-tRNA(thr) + 3 L-tryptophanyl-tRNA(trp) + 6 L-tyrosyl-tRNA(tyr) + 27 L-valyl-tRNA(val) => 1254 ADP + antitrypsin + 1657 H+ + 1254 Pi + 26 tRNA(ala) + 7 tRNA(arg) + 19 tRNA(asn) + 24 tRNA(asp) + 3 tRNA(cys) + 18 tRNA(gln) + 32 tRNA(glu) + 24 tRNA(gly) + 13 tRNA(his) + 20 tRNA(ile) + 51 tRNA(leu) + 34 tRNA(lys) + 10 tRNA(met) + 27 tRNA(phe) + 19 tRNA(pro) + 25 tRNA(ser) + 30 tRNA(thr) + 3 tRNA(trp) + 6 tRNA(tyr) + 27 tRNA(val) | cytosol | - | SERPINA1 | - Closed in the default model.
MAR05154 | 13683 ATP + 207 glycyl-tRNA(gly) + 13684 H2O + 275 L-alanyl-tRNA(ala) + 150 L-arginyl-tRNA(arg) + 247 L-asparaginyl-tRNA(asn) + 233 L-aspartyl-tRNA(asp) + 25 L-cysteinyl-tRNA(cys) + 230 L-glutaminyl-tRNA(gln) + 298 L-glutamyl-tRNA(glu) + 115 L-histidyl-tRNA(his) + 285 L-isoleucyl-tRNA(ile) + 533 L-leucyl-tRNA(leu) + 357 L-lysyl-tRNA(lys) + 79 L-methionyl-tRNA(met) + 224 L-phenylalanyl-tRNA(phe) + 171 L-prolyl-tRNA(pro) + 392 L-seryl-tRNA(ser) + 300 L-threonyl-tRNA(thr) + 37 L-tryptophanyl-tRNA(trp) + 151 L-tyrosyl-tRNA(tyr) + 252 L-valyl-tRNA(val) => 13683 ADP + apoB100 + 18220 H+ + 13683 Pi + 275 tRNA(ala) + 150 tRNA(arg) + 247 tRNA(asn) + 233 tRNA(asp) + 25 tRNA(cys) + 230 tRNA(gln) + 298 tRNA(glu) + 207 tRNA(gly) + 115 tRNA(his) + 285 tRNA(ile) + 533 tRNA(leu) + 357 tRNA(lys) + 79 tRNA(met) + 224 tRNA(phe) + 171 tRNA(pro) + 392 tRNA(ser) + 300 tRNA(thr) + 37 tRNA(trp) + 151 tRNA(tyr) + 252 tRNA(val) | cytosol | - | APOB | - Closed in the default model.
MAR05155 | 372 ATP + 6 glycyl-tRNA(gly) + 373 H2O + 11 L-alanyl-tRNA(ala) + 9 L-arginyl-tRNA(arg) + L-asparaginyl-tRNA(asn) + 8 L-aspartyl-tRNA(asp) + 2 L-cysteinyl-tRNA(cys) + 7 L-glutaminyl-tRNA(gln) + 5 L-glutamyl-tRNA(glu) + L-histidyl-tRNA(his) + 4 L-isoleucyl-tRNA(ile) + 20 L-leucyl-tRNA(leu) + 4 L-lysyl-tRNA(lys) + 5 L-methionyl-tRNA(met) + 3 L-phenylalanyl-tRNA(phe) + 9 L-prolyl-tRNA(pro) + 8 L-seryl-tRNA(ser) + 6 L-threonyl-tRNA(thr) + 4 L-tyrosyl-tRNA(tyr) + 11 L-valyl-tRNA(val) => 372 ADP + apo-[ACP] + 496 H+ + 372 Pi + 11 tRNA(ala) + 9 tRNA(arg) + tRNA(asn) + 8 tRNA(asp) + 2 tRNA(cys) + 7 tRNA(gln) + 5 tRNA(glu) + 6 tRNA(gly) + tRNA(his) + 4 tRNA(ile) + 20 tRNA(leu) + 4 tRNA(lys) + 5 tRNA(met) + 3 tRNA(phe) + 9 tRNA(pro) + 8 tRNA(ser) + 6 tRNA(thr) + 4 tRNA(tyr) + 11 tRNA(val) | cytosol | - | - | - Closed in the default model.
MAR05156 | 261 ATP + 3 glycyl-tRNA(gly) + 262 H2O + 3 L-alanyl-tRNA(ala) + L-arginyl-tRNA(arg) + L-asparaginyl-tRNA(asn) + 13 L-aspartyl-tRNA(asp) + L-cysteinyl-tRNA(cys) + 3 L-glutaminyl-tRNA(gln) + 9 L-glutamyl-tRNA(glu) + L-histidyl-tRNA(his) + 8 L-isoleucyl-tRNA(ile) + 10 L-leucyl-tRNA(leu) + 7 L-lysyl-tRNA(lys) + 5 L-methionyl-tRNA(met) + 3 L-phenylalanyl-tRNA(phe) + 5 L-prolyl-tRNA(pro) + 3 L-seryl-tRNA(ser) + L-threonyl-tRNA(thr) + 4 L-tyrosyl-tRNA(tyr) + 6 L-valyl-tRNA(val) => 261 ADP + 334 H+ + mitoApo-[ACP] + 261 Pi + 3 tRNA(ala) + tRNA(arg) + tRNA(asn) + 13 tRNA(asp) + tRNA(cys) + 3 tRNA(gln) + 9 tRNA(glu) + 3 tRNA(gly) + tRNA(his) + 8 tRNA(ile) + 10 tRNA(leu) + 7 tRNA(lys) + 5 tRNA(met) + 3 tRNA(phe) + 5 tRNA(pro) + 3 tRNA(ser) + tRNA(thr) + 4 tRNA(tyr) + 6 tRNA(val) | cytosol | - | - | - Closed in the default model.
MAR05157 | 249 ATP + 3 glycyl-tRNA(gly) + 250 H2O + 5 L-alanyl-tRNA(ala) + 4 L-arginyl-tRNA(arg) + L-asparaginyl-tRNA(asn) + 4 L-aspartyl-tRNA(asp) + 3 L-glutaminyl-tRNA(gln) + 8 L-glutamyl-tRNA(glu) + 4 L-isoleucyl-tRNA(ile) + 12 L-leucyl-tRNA(leu) + 9 L-lysyl-tRNA(lys) + 2 L-methionyl-tRNA(met) + 4 L-phenylalanyl-tRNA(phe) + 4 L-prolyl-tRNA(pro) + 9 L-seryl-tRNA(ser) + 3 L-threonyl-tRNA(thr) + L-tryptophanyl-tRNA(trp) + 7 L-valyl-tRNA(val) => 249 ADP + apoC1 + 333 H+ + 249 Pi + 5 tRNA(ala) + 4 tRNA(arg) + tRNA(asn) + 4 tRNA(asp) + 3 tRNA(gln) + 8 tRNA(glu) + 3 tRNA(gly) + 4 tRNA(ile) + 12 tRNA(leu) + 9 tRNA(lys) + 2 tRNA(met) + 4 tRNA(phe) + 4 tRNA(pro) + 9 tRNA(ser) + 3 tRNA(thr) + tRNA(trp) + 7 tRNA(val) | cytosol | - | APOC1 | - Closed in the default model.
MAR05158 | 303 ATP + 5 glycyl-tRNA(gly) + 304 H2O + 7 L-alanyl-tRNA(ala) + 2 L-arginyl-tRNA(arg) + L-asparaginyl-tRNA(asn) + 4 L-aspartyl-tRNA(asp) + 8 L-glutaminyl-tRNA(gln) + 8 L-glutamyl-tRNA(glu) + L-isoleucyl-tRNA(ile) + 15 L-leucyl-tRNA(leu) + 6 L-lysyl-tRNA(lys) + 3 L-methionyl-tRNA(met) + 4 L-phenylalanyl-tRNA(phe) + 5 L-prolyl-tRNA(pro) + 9 L-seryl-tRNA(ser) + 10 L-threonyl-tRNA(thr) + L-tryptophanyl-tRNA(trp) + 5 L-tyrosyl-tRNA(tyr) + 7 L-valyl-tRNA(val) => 303 ADP + apoC2 + 400 H+ + 303 Pi + 7 tRNA(ala) + 2 tRNA(arg) + tRNA(asn) + 4 tRNA(asp) + 8 tRNA(gln) + 8 tRNA(glu) + 5 tRNA(gly) + tRNA(ile) + 15 tRNA(leu) + 6 tRNA(lys) + 3 tRNA(met) + 4 tRNA(phe) + 5 tRNA(pro) + 9 tRNA(ser) + 10 tRNA(thr) + tRNA(trp) + 5 tRNA(tyr) + 7 tRNA(val) | cytosol | - | APOC2 | - Closed in the default model.
MAR05159 | 297 ATP + 3 glycyl-tRNA(gly) + 298 H2O + 15 L-alanyl-tRNA(ala) + 4 L-arginyl-tRNA(arg) + 7 L-aspartyl-tRNA(asp) + 6 L-glutaminyl-tRNA(gln) + 5 L-glutamyl-tRNA(glu) + L-histidyl-tRNA(his) + 11 L-leucyl-tRNA(leu) + 6 L-lysyl-tRNA(lys) + 3 L-methionyl-tRNA(met) + 4 L-phenylalanyl-tRNA(phe) + 3 L-prolyl-tRNA(pro) + 12 L-seryl-tRNA(ser) + 5 L-threonyl-tRNA(thr) + 3 L-tryptophanyl-tRNA(trp) + 2 L-tyrosyl-tRNA(tyr) + 9 L-valyl-tRNA(val) => 297 ADP + apoC3 + 394 H+ + 297 Pi + 15 tRNA(ala) + 4 tRNA(arg) + 7 tRNA(asp) + 6 tRNA(gln) + 5 tRNA(glu) + 3 tRNA(gly) + tRNA(his) + 11 tRNA(leu) + 6 tRNA(lys) + 3 tRNA(met) + 4 tRNA(phe) + 3 tRNA(pro) + 12 tRNA(ser) + 5 tRNA(thr) + 3 tRNA(trp) + 2 tRNA(tyr) + 9 tRNA(val) | cytosol | - | APOC3 | - Closed in the default model.
MAR05160 | 8022 ATP + 262 glycyl-tRNA(gly) + 8023 H2O + 134 L-alanyl-tRNA(ala) + 134 L-arginyl-tRNA(arg) + 138 L-asparaginyl-tRNA(asn) + 176 L-aspartyl-tRNA(asp) + 48 L-cysteinyl-tRNA(cys) + 110 L-glutaminyl-tRNA(gln) + 186 L-glutamyl-tRNA(glu) + 62 L-histidyl-tRNA(his) + 104 L-isoleucyl-tRNA(ile) + 166 L-leucyl-tRNA(leu) + 154 L-lysyl-tRNA(lys) + 48 L-methionyl-tRNA(met) + 98 L-phenylalanyl-tRNA(phe) + 114 L-prolyl-tRNA(pro) + 278 L-seryl-tRNA(ser) + 182 L-threonyl-tRNA(thr) + 60 L-tryptophanyl-tRNA(trp) + 98 L-tyrosyl-tRNA(tyr) + 122 L-valyl-tRNA(val) => 8022 ADP + fibrinogen + 10622 H+ + 8022 Pi + 134 tRNA(ala) + 134 tRNA(arg) + 138 tRNA(asn) + 176 tRNA(asp) + 48 tRNA(cys) + 110 tRNA(gln) + 186 tRNA(glu) + 262 tRNA(gly) + 62 tRNA(his) + 104 tRNA(ile) + 166 tRNA(leu) + 154 tRNA(lys) + 48 tRNA(met) + 98 tRNA(phe) + 114 tRNA(pro) + 278 tRNA(ser) + 182 tRNA(thr) + 60 tRNA(trp) + 98 tRNA(tyr) + 122 tRNA(val) | cytosol | - | FGA | - Closed in the default model.
MAR05161 | 1218 ATP + 31 glycyl-tRNA(gly) + 1219 H2O + 30 L-alanyl-tRNA(ala) + 9 L-arginyl-tRNA(arg) + 21 L-asparaginyl-tRNA(asn) + 25 L-aspartyl-tRNA(asp) + 12 L-cysteinyl-tRNA(cys) + 17 L-glutaminyl-tRNA(gln) + 25 L-glutamyl-tRNA(glu) + 13 L-histidyl-tRNA(his) + 18 L-isoleucyl-tRNA(ile) + 31 L-leucyl-tRNA(leu) + 35 L-lysyl-tRNA(lys) + 5 L-methionyl-tRNA(met) + 8 L-phenylalanyl-tRNA(phe) + 21 L-prolyl-tRNA(pro) + 18 L-seryl-tRNA(ser) + 22 L-threonyl-tRNA(thr) + 8 L-tryptophanyl-tRNA(trp) + 21 L-tyrosyl-tRNA(tyr) + 36 L-valyl-tRNA(val) => 1218 ADP + 1618 H+ + haptoglobin + 1218 Pi + 30 tRNA(ala) + 9 tRNA(arg) + 21 tRNA(asn) + 25 tRNA(asp) + 12 tRNA(cys) + 17 tRNA(gln) + 25 tRNA(glu) + 31 tRNA(gly) + 13 tRNA(his) + 18 tRNA(ile) + 31 tRNA(leu) + 35 tRNA(lys) + 5 tRNA(met) + 8 tRNA(phe) + 21 tRNA(pro) + 18 tRNA(ser) + 22 tRNA(thr) + 8 tRNA(trp) + 21 tRNA(tyr) + 36 tRNA(val) | cytosol | - | - | - Closed in the default model.
MAR05162 | 2430 ATP + 62 glycyl-tRNA(gly) + 2431 H2O + 37 L-alanyl-tRNA(ala) + 42 L-arginyl-tRNA(arg) + 40 L-asparaginyl-tRNA(asn) + 36 L-aspartyl-tRNA(asp) + 48 L-cysteinyl-tRNA(cys) + 31 L-glutaminyl-tRNA(gln) + 56 L-glutamyl-tRNA(glu) + 24 L-histidyl-tRNA(his) + 22 L-isoleucyl-tRNA(ile) + 48 L-leucyl-tRNA(leu) + 49 L-lysyl-tRNA(lys) + 11 L-methionyl-tRNA(met) + 21 L-phenylalanyl-tRNA(phe) + 69 L-prolyl-tRNA(pro) + 56 L-seryl-tRNA(ser) + 61 L-threonyl-tRNA(thr) + 19 L-tryptophanyl-tRNA(trp) + 30 L-tyrosyl-tRNA(tyr) + 48 L-valyl-tRNA(val) => 2430 ADP + 3239 H+ + 2430 Pi + plasminogen + 37 tRNA(ala) + 42 tRNA(arg) + 40 tRNA(asn) + 36 tRNA(asp) + 48 tRNA(cys) + 31 tRNA(gln) + 56 tRNA(glu) + 62 tRNA(gly) + 24 tRNA(his) + 22 tRNA(ile) + 48 tRNA(leu) + 49 tRNA(lys) + 11 tRNA(met) + 21 tRNA(phe) + 69 tRNA(pro) + 56 tRNA(ser) + 61 tRNA(thr) + 19 tRNA(trp) + 30 tRNA(tyr) + 48 tRNA(val) | cytosol | - | PLG | - Closed in the default model.
MAR05163 | 1866 ATP + 49 glycyl-tRNA(gly) + 1867 H2O + 42 L-alanyl-tRNA(ala) + 44 L-arginyl-tRNA(arg) + 25 L-asparaginyl-tRNA(asn) + 35 L-aspartyl-tRNA(asp) + 26 L-cysteinyl-tRNA(cys) + 26 L-glutaminyl-tRNA(gln) + 51 L-glutamyl-tRNA(glu) + 13 L-histidyl-tRNA(his) + 22 L-isoleucyl-tRNA(ile) + 51 L-leucyl-tRNA(leu) + 29 L-lysyl-tRNA(lys) + 9 L-methionyl-tRNA(met) + 21 L-phenylalanyl-tRNA(phe) + 33 L-prolyl-tRNA(pro) + 38 L-seryl-tRNA(ser) + 36 L-threonyl-tRNA(thr) + 14 L-tryptophanyl-tRNA(trp) + 21 L-tyrosyl-tRNA(tyr) + 37 L-valyl-tRNA(val) => 1866 ADP + 2475 H+ + 1866 Pi + prothrombin + 42 tRNA(ala) + 44 tRNA(arg) + 25 tRNA(asn) + 35 tRNA(asp) + 26 tRNA(cys) + 26 tRNA(gln) + 51 tRNA(glu) + 49 tRNA(gly) + 13 tRNA(his) + 22 tRNA(ile) + 51 tRNA(leu) + 29 tRNA(lys) + 9 tRNA(met) + 21 tRNA(phe) + 33 tRNA(pro) + 38 tRNA(ser) + 36 tRNA(thr) + 14 tRNA(trp) + 21 tRNA(tyr) + 37 tRNA(val) | cytosol | - | F2 | - Closed in the default model.
MAR05164 | 2094 ATP + 52 glycyl-tRNA(gly) + 2095 H2O + 61 L-alanyl-tRNA(ala) + 27 L-arginyl-tRNA(arg) + 34 L-asparaginyl-tRNA(asn) + 45 L-aspartyl-tRNA(asp) + 40 L-cysteinyl-tRNA(cys) + 17 L-glutaminyl-tRNA(gln) + 42 L-glutamyl-tRNA(glu) + 19 L-histidyl-tRNA(his) + 15 L-isoleucyl-tRNA(ile) + 65 L-leucyl-tRNA(leu) + 58 L-lysyl-tRNA(lys) + 10 L-methionyl-tRNA(met) + 28 L-phenylalanyl-tRNA(phe) + 32 L-prolyl-tRNA(pro) + 41 L-seryl-tRNA(ser) + 30 L-threonyl-tRNA(thr) + 8 L-tryptophanyl-tRNA(trp) + 26 L-tyrosyl-tRNA(tyr) + 48 L-valyl-tRNA(val) => MAM00186c + 2094 ADP + 2790 H+ + 2094 Pi + 61 tRNA(ala) + 27 tRNA(arg) + 34 tRNA(asn) + 45 tRNA(asp) + 40 tRNA(cys) + 17 tRNA(gln) + 42 tRNA(glu) + 52 tRNA(gly) + 19 tRNA(his) + 15 tRNA(ile) + 65 tRNA(leu) + 58 tRNA(lys) + 10 tRNA(met) + 28 tRNA(phe) + 32 tRNA(pro) + 41 tRNA(ser) + 30 tRNA(thr) + 8 tRNA(trp) + 26 tRNA(tyr) + 48 tRNA(val) | cytosol | - | TFRC | -
MAR05165 | 951 ATP + 18 glycyl-tRNA(gly) + 952 H2O + 39 L-alanyl-tRNA(ala) + 34 L-arginyl-tRNA(arg) + L-asparaginyl-tRNA(asn) + 11 L-aspartyl-tRNA(asp) + 2 L-cysteinyl-tRNA(cys) + 32 L-glutaminyl-tRNA(gln) + 40 L-glutamyl-tRNA(glu) + 2 L-histidyl-tRNA(his) + 2 L-isoleucyl-tRNA(ile) + 41 L-leucyl-tRNA(leu) + 13 L-lysyl-tRNA(lys) + 8 L-methionyl-tRNA(met) + 4 L-phenylalanyl-tRNA(phe) + 8 L-prolyl-tRNA(pro) + 14 L-seryl-tRNA(ser) + 12 L-threonyl-tRNA(thr) + 8 L-tryptophanyl-tRNA(trp) + 4 L-tyrosyl-tRNA(tyr) + 24 L-valyl-tRNA(val) => 951 ADP + apoE + 1264 H+ + 951 Pi + 39 tRNA(ala) + 34 tRNA(arg) + tRNA(asn) + 11 tRNA(asp) + 2 tRNA(cys) + 32 tRNA(gln) + 40 tRNA(glu) + 18 tRNA(gly) + 2 tRNA(his) + 2 tRNA(ile) + 41 tRNA(leu) + 13 tRNA(lys) + 8 tRNA(met) + 4 tRNA(phe) + 8 tRNA(pro) + 14 tRNA(ser) + 12 tRNA(thr) + 8 tRNA(trp) + 4 tRNA(tyr) + 24 tRNA(val) | cytosol | - | APOE | -
MAR05166 | 801 ATP + 11 glycyl-tRNA(gly) + 802 H2O + 23 L-alanyl-tRNA(ala) + 17 L-arginyl-tRNA(arg) + 5 L-asparaginyl-tRNA(asn) + 16 L-aspartyl-tRNA(asp) + 19 L-glutaminyl-tRNA(gln) + 30 L-glutamyl-tRNA(glu) + 6 L-histidyl-tRNA(his) + 41 L-leucyl-tRNA(leu) + 22 L-lysyl-tRNA(lys) + 4 L-methionyl-tRNA(met) + 8 L-phenylalanyl-tRNA(phe) + 10 L-prolyl-tRNA(pro) + 16 L-seryl-tRNA(ser) + 12 L-threonyl-tRNA(thr) + 5 L-tryptophanyl-tRNA(trp) + 7 L-tyrosyl-tRNA(tyr) + 15 L-valyl-tRNA(val) => 801 ADP + apoA1 + 1061 H+ + 801 Pi + 23 tRNA(ala) + 17 tRNA(arg) + 5 tRNA(asn) + 16 tRNA(asp) + 19 tRNA(gln) + 30 tRNA(glu) + 11 tRNA(gly) + 6 tRNA(his) + 41 tRNA(leu) + 22 tRNA(lys) + 4 tRNA(met) + 8 tRNA(phe) + 10 tRNA(pro) + 16 tRNA(ser) + 12 tRNA(thr) + 5 tRNA(trp) + 7 tRNA(tyr) + 15 tRNA(val) | cytosol | 3.4.24.19 | BMP1 | - Closed in the default model.
MAR05167 | 315 ATP + 5 glycyl-tRNA(gly) + 316 H2O + 8 L-alanyl-tRNA(ala) + 3 L-asparaginyl-tRNA(asn) + 7 L-aspartyl-tRNA(asp) + 5 L-cysteinyl-tRNA(cys) + 5 L-glutaminyl-tRNA(gln) + 10 L-glutamyl-tRNA(glu) + L-histidyl-tRNA(his) + 4 L-isoleucyl-tRNA(ile) + 6 L-leucyl-tRNA(leu) + 12 L-lysyl-tRNA(lys) + 3 L-methionyl-tRNA(met) + 9 L-phenylalanyl-tRNA(phe) + 3 L-prolyl-tRNA(pro) + 7 L-seryl-tRNA(ser) + 4 L-threonyl-tRNA(thr) + L-tryptophanyl-tRNA(trp) + L-tyrosyl-tRNA(tyr) + 11 L-valyl-tRNA(val) => 315 ADP + 415 H+ + 315 Pi + thioredoxin + 8 tRNA(ala) + 3 tRNA(asn) + 7 tRNA(asp) + 5 tRNA(cys) + 5 tRNA(gln) + 10 tRNA(glu) + 5 tRNA(gly) + tRNA(his) + 4 tRNA(ile) + 6 tRNA(leu) + 12 tRNA(lys) + 3 tRNA(met) + 9 tRNA(phe) + 3 tRNA(pro) + 7 tRNA(ser) + 4 tRNA(thr) + tRNA(trp) + tRNA(tyr) + 11 tRNA(val) | cytosol | - | - | 14702039, 15164053, 16097034, 1874447, 1998498, 2176490, 2785919, 3170595 Closed in the default model.
MAR05168 | 498 ATP + 10 glycyl-tRNA(gly) + 499 H2O + 11 L-alanyl-tRNA(ala) + 9 L-arginyl-tRNA(arg) + 4 L-asparaginyl-tRNA(asn) + 12 L-aspartyl-tRNA(asp) + 3 L-cysteinyl-tRNA(cys) + 10 L-glutaminyl-tRNA(gln) + 6 L-glutamyl-tRNA(glu) + 3 L-histidyl-tRNA(his) + 9 L-isoleucyl-tRNA(ile) + 15 L-leucyl-tRNA(leu) + 11 L-lysyl-tRNA(lys) + 4 L-methionyl-tRNA(met) + 6 L-phenylalanyl-tRNA(phe) + 12 L-prolyl-tRNA(pro) + 8 L-seryl-tRNA(ser) + 12 L-threonyl-tRNA(thr) + 2 L-tryptophanyl-tRNA(trp) + 2 L-tyrosyl-tRNA(tyr) + 17 L-valyl-tRNA(val) => 498 ADP + 666 H+ + mitothioredoxin + 498 Pi + 11 tRNA(ala) + 9 tRNA(arg) + 4 tRNA(asn) + 12 tRNA(asp) + 3 tRNA(cys) + 10 tRNA(gln) + 6 tRNA(glu) + 10 tRNA(gly) + 3 tRNA(his) + 9 tRNA(ile) + 15 tRNA(leu) + 11 tRNA(lys) + 4 tRNA(met) + 6 tRNA(phe) + 12 tRNA(pro) + 8 tRNA(ser) + 12 tRNA(thr) + 2 tRNA(trp) + 2 tRNA(tyr) + 17 tRNA(val) | cytosol | - | - | 10591208, 12032145, 12080052, 15461802, 15489334, 16195549 Closed in the default model.
MAR05169 | 855 ATP + 21 glycyl-tRNA(gly) + 856 H2O + 21 L-alanyl-tRNA(ala) + 20 L-arginyl-tRNA(arg) + 11 L-asparaginyl-tRNA(asn) + 10 L-aspartyl-tRNA(asp) + 5 L-cysteinyl-tRNA(cys) + 17 L-glutaminyl-tRNA(gln) + 22 L-glutamyl-tRNA(glu) + 6 L-histidyl-tRNA(his) + 10 L-isoleucyl-tRNA(ile) + 31 L-leucyl-tRNA(leu) + 19 L-lysyl-tRNA(lys) + 12 L-methionyl-tRNA(met) + 6 L-phenylalanyl-tRNA(phe) + 12 L-prolyl-tRNA(pro) + 20 L-seryl-tRNA(ser) + 12 L-threonyl-tRNA(thr) + 5 L-tryptophanyl-tRNA(trp) + 4 L-tyrosyl-tRNA(tyr) + 21 L-valyl-tRNA(val) => 855 ADP + 1147 H+ + 855 Pi + STAR + 21 tRNA(ala) + 20 tRNA(arg) + 11 tRNA(asn) + 10 tRNA(asp) + 5 tRNA(cys) + 17 tRNA(gln) + 22 tRNA(glu) + 21 tRNA(gly) + 6 tRNA(his) + 10 tRNA(ile) + 31 tRNA(leu) + 19 tRNA(lys) + 12 tRNA(met) + 6 tRNA(phe) + 12 tRNA(pro) + 20 tRNA(ser) + 12 tRNA(thr) + 5 tRNA(trp) + 4 tRNA(tyr) + 21 tRNA(val) | cytosol | - | - | - Closed in the default model.
MAR05170 | 579 ATP + 13 glycyl-tRNA(gly) + 580 H2O + 10 L-alanyl-tRNA(ala) + 4 L-arginyl-tRNA(arg) + 3 L-asparaginyl-tRNA(asn) + 9 L-aspartyl-tRNA(asp) + 8 L-cysteinyl-tRNA(cys) + 4 L-glutaminyl-tRNA(gln) + 11 L-glutamyl-tRNA(glu) + 3 L-histidyl-tRNA(his) + 12 L-isoleucyl-tRNA(ile) + 28 L-leucyl-tRNA(leu) + 11 L-lysyl-tRNA(lys) + 4 L-methionyl-tRNA(met) + 5 L-phenylalanyl-tRNA(phe) + 19 L-prolyl-tRNA(pro) + 20 L-seryl-tRNA(ser) + 10 L-threonyl-tRNA(thr) + 3 L-tryptophanyl-tRNA(trp) + 4 L-tyrosyl-tRNA(tyr) + 12 L-valyl-tRNA(val) => 579 ADP + GM2A + 767 H+ + 579 Pi + 10 tRNA(ala) + 4 tRNA(arg) + 3 tRNA(asn) + 9 tRNA(asp) + 8 tRNA(cys) + 4 tRNA(gln) + 11 tRNA(glu) + 13 tRNA(gly) + 3 tRNA(his) + 12 tRNA(ile) + 28 tRNA(leu) + 11 tRNA(lys) + 4 tRNA(met) + 5 tRNA(phe) + 19 tRNA(pro) + 20 tRNA(ser) + 10 tRNA(thr) + 3 tRNA(trp) + 4 tRNA(tyr) + 12 tRNA(val) | cytosol | - | - | - Closed in the default model.
MAR05171 | 975 ATP + 28 glycyl-tRNA(gly) + 976 H2O + 38 L-alanyl-tRNA(ala) + 23 L-arginyl-tRNA(arg) + 5 L-asparaginyl-tRNA(asn) + 14 L-aspartyl-tRNA(asp) + 6 L-cysteinyl-tRNA(cys) + 7 L-glutaminyl-tRNA(gln) + 15 L-glutamyl-tRNA(glu) + 10 L-histidyl-tRNA(his) + 6 L-isoleucyl-tRNA(ile) + 37 L-leucyl-tRNA(leu) + 14 L-lysyl-tRNA(lys) + 14 L-methionyl-tRNA(met) + 10 L-phenylalanyl-tRNA(phe) + 26 L-prolyl-tRNA(pro) + 25 L-seryl-tRNA(ser) + 10 L-threonyl-tRNA(thr) + 3 L-tryptophanyl-tRNA(trp) + 14 L-tyrosyl-tRNA(tyr) + 20 L-valyl-tRNA(val) => 975 ADP + apocytochrome-C + 1308 H+ + 975 Pi + 38 tRNA(ala) + 23 tRNA(arg) + 5 tRNA(asn) + 14 tRNA(asp) + 6 tRNA(cys) + 7 tRNA(gln) + 15 tRNA(glu) + 28 tRNA(gly) + 10 tRNA(his) + 6 tRNA(ile) + 37 tRNA(leu) + 14 tRNA(lys) + 14 tRNA(met) + 10 tRNA(phe) + 26 tRNA(pro) + 25 tRNA(ser) + 10 tRNA(thr) + 3 tRNA(trp) + 14 tRNA(tyr) + 20 tRNA(val) | cytosol | - | - | - Closed in the default model.
MAR05172 | 1050 ATP + 18 glycyl-tRNA(gly) + 1051 H2O + 22 L-alanyl-tRNA(ala) + 12 L-arginyl-tRNA(arg) + 12 L-asparaginyl-tRNA(asn) + 26 L-aspartyl-tRNA(asp) + 6 L-cysteinyl-tRNA(cys) + 14 L-glutaminyl-tRNA(gln) + 15 L-glutamyl-tRNA(glu) + 9 L-histidyl-tRNA(his) + 12 L-isoleucyl-tRNA(ile) + 39 L-leucyl-tRNA(leu) + 18 L-lysyl-tRNA(lys) + 8 L-methionyl-tRNA(met) + 20 L-phenylalanyl-tRNA(phe) + 15 L-prolyl-tRNA(pro) + 31 L-seryl-tRNA(ser) + 25 L-threonyl-tRNA(thr) + 7 L-tryptophanyl-tRNA(trp) + 13 L-tyrosyl-tRNA(tyr) + 28 L-valyl-tRNA(val) => 1050 ADP + glycogenin + 1389 H+ + 1050 Pi + 22 tRNA(ala) + 12 tRNA(arg) + 12 tRNA(asn) + 26 tRNA(asp) + 6 tRNA(cys) + 14 tRNA(gln) + 15 tRNA(glu) + 18 tRNA(gly) + 9 tRNA(his) + 12 tRNA(ile) + 39 tRNA(leu) + 18 tRNA(lys) + 8 tRNA(met) + 20 tRNA(phe) + 15 tRNA(pro) + 31 tRNA(ser) + 25 tRNA(thr) + 7 tRNA(trp) + 13 tRNA(tyr) + 28 tRNA(val) | cytosol | - | - | 10395894, 10721716, 15489334, 8602861, 8661012 Closed in the default model.
MAR05174 | 1425 ATP + 32 glycyl-tRNA(gly) + 1426 H2O + 34 L-alanyl-tRNA(ala) + 22 L-arginyl-tRNA(arg) + 20 L-asparaginyl-tRNA(asn) + 22 L-aspartyl-tRNA(asp) + 10 L-cysteinyl-tRNA(cys) + 13 L-glutaminyl-tRNA(gln) + 31 L-glutamyl-tRNA(glu) + 16 L-histidyl-tRNA(his) + 25 L-isoleucyl-tRNA(ile) + 38 L-leucyl-tRNA(leu) + 35 L-lysyl-tRNA(lys) + 7 L-methionyl-tRNA(met) + 21 L-phenylalanyl-tRNA(phe) + 20 L-prolyl-tRNA(pro) + 43 L-seryl-tRNA(ser) + 25 L-threonyl-tRNA(thr) + 9 L-tryptophanyl-tRNA(trp) + 17 L-tyrosyl-tRNA(tyr) + 35 L-valyl-tRNA(val) => 1425 ADP + 1904 H+ + LPL + 1425 Pi + 34 tRNA(ala) + 22 tRNA(arg) + 20 tRNA(asn) + 22 tRNA(asp) + 10 tRNA(cys) + 13 tRNA(gln) + 31 tRNA(glu) + 32 tRNA(gly) + 16 tRNA(his) + 25 tRNA(ile) + 38 tRNA(leu) + 35 tRNA(lys) + 7 tRNA(met) + 21 tRNA(phe) + 20 tRNA(pro) + 43 tRNA(ser) + 25 tRNA(thr) + 9 tRNA(trp) + 17 tRNA(tyr) + 35 tRNA(val) | cytosol | - | - | - Closed in the default model.
PROTEIN_BS | 0.6 alanine + 0.377 arginine + 0.2881 asparagine + 0.359 aspartate + 0.145 cysteine + 0.386 glutamate + 0.322 glutamine + 0.538 glycine + 0.143 histidine + 0.324 isoleucine + 0.564 leucine + 0.57 lysine + 0.138 methionine + 0.219 phenylalanine + 0.313 proline + 0.43 serine + 0.386 threonine + 0.044 tryptophan + 0.182 tyrosine + 0.416 valine => [protein] | cytosol | - | - | - Closed in the default model.

Genes: ALB, SERPINA3, SERPINA1, APOB, APOC1, APOC2, APOC3, FGA, PLG, F2, TFRC, APOE, BMP1